One subsystem of Model Exported from COBRA Toolbox (emilpaulitz/PCM), a genome-scale metabolic model of an organism or community that the file does not name: 17 reactions and 9 genes.

1. G1P adenylyltransferase, EC 2.7.7.27
   Adenosine 5-triphosphate + H+, proton + Glucose 1-phosphate → Diphosphate, Pyrophosphate + ADP-Glucose  (chloroplast)
   Genes: ATShahdara_1G14430 and ATShahdara_2G20910

2. starch synthase, EC 2.4.1.21
   H2O, water + ADP-Glucose → Adenosine 5-diphosphate + H+, proton + Starch, X+1 glucose units  (chloroplast)
   Genes: ATShahdara_3G10200

3. G1P adenylyltransferase, EC 2.7.7.27
   Adenosine 5-triphosphate + H+, proton + Glucose 1-phosphate → Diphosphate, Pyrophosphate + ADP-Glucose  (chloroplast)
   Genes: ATShahdara_1G14430 and ATShahdara_5G26830

4. starch synthase, EC 2.4.1.21
   H2O, water + ADP-Glucose → Adenosine 5-diphosphate + H+, proton + Starch, X+1 glucose units  (chloroplast)
   Genes: ATShahdara_4G25390

5. G1P adenylyltransferase, EC 2.7.7.27
   Adenosine 5-triphosphate + H+, proton + Glucose 1-phosphate → Diphosphate, Pyrophosphate + ADP-Glucose  (chloroplast)
   Genes: ATShahdara_2G20910 and ATShahdara_5G47300

6. starch synthase, EC 2.4.1.21
   H2O, water + ADP-Glucose → Adenosine 5-diphosphate + H+, proton + Starch, X+1 glucose units  (chloroplast)
   Genes: ATShahdara_5G31070

7. G1P adenylyltransferase, EC 2.7.7.27
   Adenosine 5-triphosphate + H+, proton + Glucose 1-phosphate → Diphosphate, Pyrophosphate + ADP-Glucose  (chloroplast)
   Genes: ATShahdara_5G26830 and ATShahdara_5G47300

8. starch synthase, EC 2.4.1.21
   ADP-Glucose + Starch, X+1 glucose units → Adenosine 5-diphosphate + H+, proton + Starch, X+2 glucose units  (chloroplast)
   Genes: ATShahdara_3G10200

9. G1P adenylyltransferase, EC 2.7.7.27
   Adenosine 5-triphosphate + H+, proton + Glucose 1-phosphate → Diphosphate, Pyrophosphate + ADP-Glucose  (chloroplast)
   Genes: ATShahdara_1G14430 and At1g27680

10. starch synthase, EC 2.4.1.21
   ADP-Glucose + Starch, X+1 glucose units → Adenosine 5-diphosphate + H+, proton + Starch, X+2 glucose units  (chloroplast)
   Genes: ATShahdara_4G25390

11. G1P adenylyltransferase, EC 2.7.7.27
   Adenosine 5-triphosphate + H+, proton + Glucose 1-phosphate → Diphosphate, Pyrophosphate + ADP-Glucose  (chloroplast)
   Genes: ATShahdara_5G47300 and At1g27680

12. starch synthase, EC 2.4.1.21
   ADP-Glucose + Starch, X+1 glucose units → Adenosine 5-diphosphate + H+, proton + Starch, X+2 glucose units  (chloroplast)
   Genes: ATShahdara_5G31070

13. starch synthase, EC 2.4.1.21
   ADP-Glucose + Starch, X+2 glucose units → Adenosine 5-diphosphate + H+, proton + Starch, X+3 glucose units  (chloroplast)
   Genes: ATShahdara_3G10200

14. starch synthase, EC 2.4.1.21
   ADP-Glucose + Starch, X+2 glucose units → Adenosine 5-diphosphate + H+, proton + Starch, X+3 glucose units  (chloroplast)
   Genes: ATShahdara_4G25390

15. starch synthase, EC 2.4.1.21
   ADP-Glucose + Starch, X+2 glucose units → Adenosine 5-diphosphate + H+, proton + Starch, X+3 glucose units  (chloroplast)
   Genes: ATShahdara_5G31070

16. Phosphoglucomutase, EC 5.4.2.2
   beta-D-glucose 6-phosphate → Glucose 1-phosphate  (chloroplast)
   Genes: ATShahdara_5G50650

17. Phosphoglucomutase (reversible), EC 5.4.2.2
   Glucose 1-phosphate → beta-D-glucose 6-phosphate  (chloroplast)
   Genes: ATShahdara_5G50650

Genes: ATShahdara_1G14430, ATShahdara_2G20910, ATShahdara_5G26830, ATShahdara_5G47300, At1g27680, ATShahdara_5G50650, ATShahdara_3G10200, ATShahdara_4G25390, ATShahdara_5G31070

Subsystem: starch synthesis